Arginine and proline metabolism in Rhizobium etli
Subsystem of all_models_refined (auz107/DS_Lab), a genome-scale metabolic model of Rhizobium etli. It holds 17 reactions and 26 genes.
The model file names no subsystems; reactions are grouped by the subsystem or pathway that their identifiers have in BiGG, VMH, KEGG or MetaCyc, so a group may be only a fragment of its pathway.

- asp-L + ATP C10H12N5O13P3 + citr-L → AMP C10H12N5O7P + H+ + N(omega)-(L-Arginino)succinate + Diphosphate in the cytosol. argininosuccinate synthase (EC 6.3.4.5), encoded by RHE_CH03924.
- N(omega)-(L-Arginino)succinate ⇌ Fumarate + arg-L in the cytosol. argininosuccinate lyase (EC 4.3.2.1), encoded by RHE_CH03796.
- H2O + L-Prolinylglycine → pro-L + Glycine in the cytosol. aminopeptidase (pro-gly), encoded by RHE_PB00090 or RHE_CH01420 or RHE_CH02208.
- NAD+ + pro-L → 2 H+ + NADH + 1-Pyrroline-5-carboxylate in the cytosol. proline oxidase (L-proline, NAD) (EC 1.5.1.2, 1.5.99.8), no gene assigned.
- H2O + Agmatine → Putrescine + Urea CH4N2O in the cytosol. agmatinase (EC 3.5.3.11), encoded by RHE_CH02143 or RHE_CH01568.
- H2O + Bicarbonate + 2 ATP C10H12N5O13P3 + gln-L → glu-L + 2 H+ + Phosphate + 2 ADP C10H12N5O10P2 + Carbamoyl phosphate in the cytosol. carbamoyl-phosphate synthase (glutamine-hydrolysing) (EC 6.3.5.5), encoded by RHE_CH02966 or RHE_CH02957.
- glu-L + Acetyl-CoA → H+ + CoA + N-Acetyl-L-glutamate in the cytosol. N-acetylglutamate synthase (EC 2.3.1.1), encoded by RHE_CH03768.
- ATP C10H12N5O13P3 + N-Acetyl-L-glutamate → ADP C10H12N5O10P2 + N-Acetyl-L-glutamyl 5-phosphate in the cytosol. acetylglutamate kinase (EC 2.7.2.8), encoded by RHE_CH00428.
- NADP+ + Phosphate + N-Acetyl-L-glutamate 5-semialdehyde ⇌ H+ + NADPH + N-Acetyl-L-glutamyl 5-phosphate in the cytosol. N-acetyl-g-glutamyl-phosphate reductase (EC 1.2.1.38), encoded by RHE_CH01567.
- glu-L + ATP C10H12N5O13P3 → ADP C10H12N5O10P2 + L-Glutamate 5-phosphate in the cytosol. glutamate 5-kinase (EC 2.7.2.11), encoded by RHE_CH04068.
- H+ + NADPH + L-Glutamate 5-phosphate → NADP+ + Phosphate + L-Glutamate 5-semialdehyde in the cytosol. glutamate-5-semialdehyde dehydrogenase (EC 1.2.1.41), encoded by RHE_CH04069.
- 2-Oxoglutarate + N2-Acetyl-L-ornithine ⇌ glu-L + N-Acetyl-L-glutamate 5-semialdehyde in the cytosol. acetylornithine transaminase (EC 2.6.1.11), encoded by RHE_CH00516.
- 2-Oxoglutarate + 4-Aminobutanoate → glu-L + Succinic semialdehyde in the cytosol. 4-aminobutyrate transaminase (EC 2.6.1.19), encoded by RHE_CH00093.
- H2O + NADP+ + Succinic semialdehyde → 2 H+ + NADPH + Succinate in the cytosol. succinate-semialdehyde dehydrogenase (NADP) (EC 1.2.1.16, 1.2.1.79), encoded by RHE_CH00092 or RHE_PF00201 or RHE_PC00032 or RHE_PF00340 or RHE_PF00364.
- H2O + N2-Acetyl-L-ornithine → Acetate + Ornithine in the cytosol. acetylornithine deacetylase (EC 3.5.1.14, 3.5.1.16), encoded by RHE_PF00335.
- H+ + Ornithine → CO2 + Putrescine in the cytosol. Ornithine Decarboxylase (EC 4.1.1.17), encoded by RHE_CH03629.
- Ornithine → Ammonium + pro-L in the cytosol. ornithine cyclodeaminase (EC 4.3.1.12), encoded by RHE_CH00058 or RHE_PF00181 or RHE_CH02026.

Genes: RHE_CH03924, RHE_CH03796, RHE_CH03629, RHE_CH00058, RHE_PF00181, RHE_CH02026, RHE_PB00090, RHE_CH01420, RHE_CH02208, RHE_CH02143, RHE_CH01568, RHE_CH02966, RHE_CH02957, RHE_CH00093, RHE_CH00092, RHE_PF00201, RHE_PC00032, RHE_PF00340, RHE_PF00364, RHE_CH03768, RHE_CH01567, RHE_PF00335, RHE_CH04068, RHE_CH04069, RHE_CH00428, RHE_CH00516